Exchange and demand reactions in Saccharomyces cerevisiae S288C
Subsystem of iMM904SL (BioSystemsUM/MEWpy), a genome-scale metabolic model of Saccharomyces cerevisiae S288C. It holds 164 reactions.

Boundary reactions, extracellular, leaves the system: myo Inositol; R R 2 3 Butanediol; 4 Aminobenzoate; D Arabinose; Deoxycytidine; L Cysteine; Oxidized glutathione; isoamyl acetate; episterol; Phenylacetaldehyde; octadecenoate n C181; fecosterol ester yeast specific; Uracil; Taurine; D Galactose; L Arabinitol; Sulfite; S 3 Methyl 2 oxopentanoate; Hypoxanthine; fecosterol; L Threonine; L Tyrosine; Cytosine; D Fructose; Thiamin; Deoxyinosine; L Histidine; dTTP; episterol ester yeast specific; Deoxyadenosine; zymosterol; L Glutamate; L Glutamine; D Mannose; Citrate; octadecanoate n C180; Dodecanoate n C120; L Arabinose; Adenosine 3 5 bisphosphate; Nicotinamide adenine dinucleotide phosphate; sn Glycero 3 phospho 1 inositol; L Phenylalanine; 2 methylpropanal; Inosine; Biotin; Maltose; L Aspartate; Ethanol; S Adenosyl L methionine; L Carnitine; Thiamin monophosphate; L Sorbose; L Lysine; 2 phenylethanol; Pectin; Xanthosine; 2 methyl 1 butanol; Fumarate; Reduced glutathione; Guanosine; Uridine; Succinate; L Arginine; Ethanolamine; Phosphatidylcholine yeast specific; 7 8 Diaminononanoate; Allantoate; L Isoleucine; Adenosine; Indole 3 acetaldehyde; 2 methylbutyl acetate; peptide; Hexadecenoate n C161; D Xylose; CO2; D Glucosamine 6 phosphate; Sucrose; Oxaloacetate; Nicotinate; isobutyl acetate; Cytidine; Phenethyl acetate; L Malate; Decanoate n C100; L Alanine; L Serine; tetradecanoate n C140; L Proline; Trehalose; 4 Aminobutanoate; L Methionine; Glycerol; sn Glycero 3 phosphocholine; octadecadienoate n C182; Glyoxylate; Hexadecanoate n C160; S Methyl L methionine; Thymine; 1 3 beta D Glucan; 2 Oxoglutarate; isobutyl alcohol; L Valine; ergosterol ester yeast specific; Thiamine diphosphate; Spermidine; 8 Amino 7 oxononanoate; 2 methylbutyraldehyde; Deoxyguanosine; L Leucine; Riboflavin; 3 Carboxy 3 hydroxy 4 methylpentanoate; 2 Hydroxybutyrate; Acetaldehyde; Acetate; Urea; Allantoin; Putrescine; Guanine; N N bisformyl dityrosine; D Ribose; Melibiose; Acetic ester; Indole 3 ethanol; Thymidine; Isoamyl alcohol; Lanosterol; R Pantothenate; D Galacturonate; D Lactate; Pyruvate; L Sorbitol; Xanthine; 5 Amino 4 oxopentanoate; zymosterol ester yeast specific; NMN; hexacosanoate n C260; lanosterol ester yeast specific; Glycine; Ornithine; Ergosterol; phosphatidyl 1D myo inositol yeast specific; L Lactate; FMN; D Sorbitol; Xylitol; 3 Methylbutanal; Formate; Glycolaldehyde; Choline; L Asparagine.

Boundary reactions, extracellular, leaves the system: L Tryptophan; Deoxyuridine; Adenine; Spermine.

Boundary reactions, extracellular, both ways: Ammonium; Sodium; H2O; Sulfate; Phosphate; potassium; Fe2; H; D Glucose; O2.